One subsystem of SRR9275157.asm1 (Gibbons-Lab/2021_microbiome_course_data), a genome-scale metabolic model of an organism or community that the file does not name: 5 reactions and 6 genes.
The model file names no subsystems; reactions are grouped by the subsystem or pathway that their identifiers have in BiGG, VMH, KEGG or MetaCyc, so a group may be only a fragment of its pathway.

- 4 Hydroxy 2 oxoglutarate <-> Glyoxylate + Pyruvate in the cytosol. 2-dehydro-3-deoxy-phosphogluconate aldolase (EC 4.1.3.16, 4.1.3.42), encoded by k141_64_75 and k141_82_16.
- Glyoxylate + H2O + NAD+ -> 2 H+ + NADH + Oxalate in the cytosol. Glyoxylate oxidase, encoded by k141_110_6 or k141_62_13.
- Glyoxylate + L-Serine <-> Glycine + Hydroxypyruvate in the cytosol. Serine-glyoxilate aminotransferase (EC 2.6.1.45), no gene assigned.
- Glycolate + O2 -> Glyoxylate + Hydrogen peroxide in the cytosol. Glycolate oxidase (EC 1.1.3.15), no gene assigned.
- (R)-3-Hydroxybutyryl-CoA <-> Crotonoyl-CoA + H2O in the cytosol. (3R)-3-Hydroxybutanoyl-CoA hydro-lyase (EC 4.2.1.55), encoded by k141_129_68 or k141_157_68.

Subsystem: Glyoxylate and dicarboxylate metabolism